One subsystem of Path2Models BMID000000141835, a genome-scale metabolic model of Gallibacterium anatis (strain UMN179): 5 reactions and 9 genes.
The model assigns no subsystems; reactions are grouped by the KEGG pathway of their KEGG reaction, so a group may be only a fragment of its pathway. Arrows are two-way because the pipeline did not curate directions.

1. ATP:D-glucose 6-phosphotransferase, EC 2.7.1.1, 2.7.1.2
   H(+) + beta-D-glucose 6-phosphate(2-) + ADP <=> ATP + D-glucopyranose  (intracellular)
   Genes: UMN179_00932
   KEGG R00299

2. dTDPglucose 4,6-hydro-lyase, EC 4.2.1.46
   H2O + dTDP-4-dehydro-6-deoxy-alpha-D-glucose <=> dTDP-alpha-D-glucose  (intracellular)
   Genes: UMN179_02144 or MetaCyc_GHKG_2198_MONOMER
   KEGG R06513

3. myo-Inositol:NAD+ 2-oxidoreductase, EC 1.1.1.18
   H(+) + NADH(2-) + 2,4,6/3,5-pentahydroxycyclohexanone <=> myo-inositol + NAD(+)  (intracellular)
   Genes: UMN179_01684
   KEGG R01183

4. 1D-myo-Inositol 3-phosphate phosphohydrolase, EC 3.1.3.25
   H2O + 1D-myo-inositol 3-phosphate(2-) <=> myo-inositol + phosphate  (intracellular)
   Genes: UMN179_01683 or UMN179_01782 or MetaCyc_GHKG_1736_MONOMER or MetaCyc_GHKG_1835_MONOMER or MetaCyc_GHKG_2168_MONOMER
   KEGG R01187

5. 1D-myo-inositol-3-phosphate lyase (isomerizing), EC 5.5.1.4
   beta-D-glucose 6-phosphate(2-) <=> 1D-myo-inositol 3-phosphate(2-)  (intracellular)
   KEGG R07324

Subsystem: Streptomycin biosynthesis